Amino acids and related molecules in an organism or community that the file does not name
Subsystem of SRR9205866.asm1 (Gibbons-Lab/2021_microbiome_course_data), a genome-scale metabolic model of an organism or community that the file does not name. It holds 18 reactions and 12 genes.
The model file names no subsystems; reactions are grouped by the subsystem or pathway that their identifiers have in BiGG, VMH, KEGG or MetaCyc, so a group may be only a fragment of its pathway.

- Acetyl-CoA + H2O + 2,3,4,5-Tetrahydrodipicolinate <=> N Acetyl L 2 amino 6 oxopimelate + Coenzyme A in the cytosol. Tetrahydrodipicolinate acetyltransferase (EC 2.3.1.-, 2.3.1.89), no gene assigned.
- N Acetyl L 2 amino 6 oxopimelate + L-Glutamate => N6 Acetyl LL 2 6 diaminopimelate + 2-Oxoglutarate in the cytosol. Acetyl L L diaminopimelate aminotransferase, encoded by k141_44_30.
- N6 Acetyl LL 2 6 diaminopimelate + H2O <=> LL-2,6-Diaminoheptanedioate + Acetate in the cytosol. N6 acetyl LL 2 6 diaminoheptanedioate amidohydrolase, no gene assigned.
- L-Glutamate + 3-(Imidazol-4-yl)-2-oxopropyl phosphate <=> 2-Oxoglutarate + L-Histidinol phosphate in the cytosol. Histidinol phosphate transaminase (EC 2.6.1.9), encoded by k141_31_36.
- 2-Oxoglutarate + L Ornithine => L-Glutamate 5-semialdehyde + L-Glutamate in the cytosol. Ornithine transaminase (EC 2.6.1.13), encoded by k141_66_10.
- N2-Acetyl-L-ornithine + L-Glutamate <=> N-Acetyl-L-glutamate + L Ornithine in the cytosol. Ornithine transacetylase (EC 2.3.1.35), no gene assigned.
- (R)-2,3-Dihydroxy-3-methylpentanoate => R 2 Oxo 3 methylpentanoate + H2O in the cytosol. Dihydroxy acid dehydratase  2 3 dihydroxy 3 methylpentanoate, encoded by k141_114_168.
- H2O + L-Isoleucine + Nicotinamide adenine dinucleotide <=> R 2 Oxo 3 methylpentanoate + H+ + Nicotinamide adenine dinucleotide - reduced + Ammonium in the cytosol. Isoleucine dehydrogenase (EC 1.4.1.20, 1.4.1.9), no gene assigned.
- L-Glutamine + 5-[(5-phospho-1-deoxyribulos-1-ylamino)methylideneamino]-1-(5-phosphoribosyl)imidazole-4-carboxamide => 5-Amino-1-(5-Phospho-D-ribosyl)imidazole-4-carboxamide + D-erythro-1-(Imidazol-4-yl)glycerol 3-phosphate + L-Glutamate + H+ in the cytosol. Imidazole glycerol 3 phosphate synthase (EC 2.4.2.-, 4.1.3.-), encoded by k141_28_31 or (k141_28_29 and k141_28_31).
- D-erythro-1-(Imidazol-4-yl)glycerol 3-phosphate => H2O + 3-(Imidazol-4-yl)-2-oxopropyl phosphate in the cytosol. Imidazoleglycerol phosphate dehydratase (EC 4.2.1.19), encoded by k141_31_35.
- 4-Imidazolone-5-propanoate + H2O => N-Formimidoyl-L-glutamate in the cytosol. Imidazolonepropionase (EC 3.5.2.7), encoded by k141_107_52.
- L methionine R oxide + Reduced thioredoxin => H2O + L-Methionine + Oxidized thioredoxin in the cytosol. L methionine R oxide reductase  trdrd, no gene assigned.
- Hydrogen peroxide + L-Methionine => H2O + L Methionine S oxide in the cytosol. L methionine S oxide reductase  H2O2, encoded by k141_75_119.
- L Methionine S oxide + Reduced thioredoxin => H2O + L-Methionine + Oxidized thioredoxin in the cytosol. L methionine S oxide reductase  trdrd (EC 1.8.4.13, 1.8.4.14), encoded by k141_75_119.
- H2O + 1-(5-Phosphoribosyl)-AMP => 1-(5-Phosphoribosyl)-5-[(5-phosphoribosylamino)methylideneamino]imidazole-4-carboxamide in the cytosol. Phosphoribosyl AMP cyclohydrolase (EC 3.5.4.19), encoded by k141_28_32.
- L-Cysteate + H+ => CO2 + Taurine in the cytosol. Sulfinoalanine decarboxylase (EC 4.1.1.15, 4.1.1.29), no gene assigned.
- L-Cysteine + H2O => Hydrogen sulfide + Ammonium + Pyruvate in the cytosol. Tryptophanase  L cysteine (EC 4.4.1.1, 4.4.1.28, 4.4.1.8), encoded by k141_114_370.
- 2-keto-4-methylthiobutyrate + L-Aspartate => L-Methionine + Oxaloacetate in the cytosol. 2 keto 4 methylthiobutyrate transamination, encoded by k141_75_65.

Genes: k141_44_30, k141_114_168, k141_31_36, k141_28_31, k141_28_29, k141_31_35, k141_107_52, k141_75_119, k141_66_10, k141_28_32, k141_114_370, k141_75_65